Cardiolipin Biosynthesis CL(8:0/14:0/a-15:0/19:0) (SMP0230318)

Organism: Homo sapiens
Category: Metabolite Pathway / Metabolic

Summary:
Cardiolipin (CL) is an important component of the inner mitochondrial membrane where it constitutes about 20% of the total lipid composition. It is essential for the optimal function of numerous enzymes that are involved in mitochondrial energy metabolism (Wikipedia). Cardiolipin biosynthesis occurs mainly in the mitochondria, but there also exists an alternative synthesis route for CDP-diacylglycerol that takes place in the endoplasmic reticulum. This second route may supplement this pathway. All membrane-localized enzymes are coloured dark green in the image. First, dihydroxyacetone phosphate (or glycerone phosphate) from glycolysis is used by the cytosolic enzyme glycerol-3-phosphate dehydrogenase [NAD(+)] to synthesize sn-glycerol 3-phosphate. Second, the mitochondrial outer membrane enzyme glycerol-3-phosphate acyltransferase esterifies an acyl-group to the sn-1 position of sn-glycerol 3-phosphate to form 1-acyl-sn-glycerol 3-phosphate (lysophosphatidic acid or LPA). Third, the enzyme 1-acyl-sn-glycerol-3-phosphate acyltransferase converts LPA into phosphatidic acid (PA or 1,2-diacyl-sn-glycerol 3-phosphate) by esterifying an acyl-group to the sn-2 position of the glycerol backbone. PA is then transferred to the inner mitochondrial membrane to continue cardiolipin synthesis. Fourth, magnesium-dependent phosphatidate cytidylyltransferase catalyzes the conversion of PA into CDP-diacylglycerol. Fifth, CDP-diacylglycerol--glycerol-3-phosphate 3-phosphatidyltransferase synthesizes phosphatidylglycerophosphate (PGP). Sixth, phosphatidylglycerophosphatase and protein-tyrosine phosphatase dephosphorylates PGP to form phosphatidylglycerol (PG). Last, cardiolipin synthase catalyzes the synthesis of cardiolipin by transferring a phosphatidyl group from a second CDP-diacylglycerol to PG. It requires a divalent metal cation cofactor.

Reactions among these elements:
1. Dihydroxyacetone phosphate + NADH => Glycerol 3-phosphate + NAD; catalysed by Glycerol-3-phosphate dehydrogenase [NAD(+)], cytoplasmic (GPD1)
2. Octanoyl-CoA + Glycerol 3-phosphate => Coenzyme A + LysoPA(8:0/0:0); catalysed by Glycerol-3-phosphate acyltransferase (GPAM)
3. LysoPA(8:0/0:0) + Tetradecanoyl-CoA  => Coenzyme A + PA(8:0/14:0); catalysed by 1-Acyl-sn-glycerol-3-phosphate acyltransferase epsilon

Proteins:
Glycerol-3-phosphate dehydrogenase [NAD(+)], cytoplasmic (GPD1, P21695); 1-Acyl-sn-glycerol-3-phosphate acyltransferase epsilon (AGPAT5, Q9NUQ2); Phosphatidate cytidylyltransferase 2 (CDS2, O95674); CDP-diacylglycerol--glycerol-3-phosphate 3-phosphatidyltransferase, mitochondrial (PGS1, Q32NB8); Phosphatidylglycerophosphatase and protein-tyrosine phosphatase 1 (PTPMT1, Q8WUK0); Cardiolipin synthase (CRLS1, Q9UJA2); Glycerol-3-phosphate acyltransferase

Genes in the diagram:
GPAM

Metabolites:
Coenzyme A; Cytidine monophosphate; Cytidine triphosphate; Dihydroxyacetone phosphate; Glycerol 3-phosphate; Hydrogen Ion; LysoPA(8:0/0:0); NAD; NADH; Octanoyl-CoA; PA(8:0/14:0); PG(16:0/16:0); Phosphate; Pyrophosphate; Tetradecanoyl-CoA ; Water

References:
PMID 16678169, PMID 21173190, PMID 22409430, PMID 18238778, PMID 24549054, PMID 7772607, PMID 14702039, PMID 17974005